Folate biosynthesis in Campylobacter rectus
Subsystem of 203.100 (emmamglass/PATHGENN), a genome-scale metabolic model of Campylobacter rectus. It holds 15 reactions and 12 genes.
The model file names no subsystems; reactions are grouped by the subsystem or pathway that their identifiers have in BiGG, VMH, KEGG or MetaCyc, so a group may be only a fragment of its pathway.
The model names genes by KEGG entries, such as crx:CRECT_1506. These are probably homologs, not this organism's own genes.

1. Gtp 8,9-Hydrolase, EC 3.5.4.16
   H2O + GTP => Formamidopyrimidine nucleoside triphosphate + H+  (cytosol)
   Genes: crx:CRECT_1506 or crx:CRECT_2277 or wsu:WS2117

2. Formamidopyrimidine Nucleoside Triphosphate Amidohydrolase, EC 3.5.4.16
   H2O + Formamidopyrimidine nucleoside triphosphate <=> 2,5-Diaminopyrimidine nucleoside triphosphate + Formate + H+  (cytosol)
   Genes: crx:CRECT_1506 or crx:CRECT_2277 or wsu:WS2117

3. 2,5-Diaminopyrimidine Nucleoside Triphosphate Mutase, EC 3.5.4.16
   2,5-Diaminopyrimidine nucleoside triphosphate <=> 2,5-Diamino-6-(5'-triphosphoryl-3',4'-trihydroxy-2'-oxopentyl)- amino-4-oxopyrimidine  (cytosol)
   Genes: crx:CRECT_1506 or crx:CRECT_2277 or wsu:WS2117

4. 2-Amino-4-Hydroxy-6-(Erythro-1,2,3-Trihydroxypropyl) Dihydropteridine Triphosphate Hydrolase, EC 3.5.4.16
   2,5-Diamino-6-(5'-triphosphoryl-3',4'-trihydroxy-2'-oxopentyl)- amino-4-oxopyrimidine => 7,8-Dihydroneopterin 3'-triphosphate + H2O  (cytosol)
   Genes: crx:CRECT_1506 or crx:CRECT_2277 or wsu:WS2117

5. 2-Amino-4-Hydroxy-6-(Erythro-1,2,3-Trihydroxypropyl) Dihydropteridine Triphosphate Lyase, EC 4.2.3.12
   7,8-Dihydroneopterin 3'-triphosphate <=> Triphosphate + 6-Pyruvoyltetrahydropterin  (cytosol)
   Genes: crx:CRECT_2125

6. 7,8-Dihydroneopterin 3'-Triphosphate Acetaldehyde-Lyase (6-Carboxy-5,6,7,8-Tetrahydropterin And Triphosphate-Forming), EC 4.1.2.50
   H2O + 7,8-Dihydroneopterin 3'-triphosphate <=> 2-amino-4-oxo-3,4,5,6,7,8-hexahydropteridine-6-carboxylate + H+ + Acetaldehyde + Triphosphate  (cytosol)
   Genes: crx:CRECT_2125

7. Dihydroneopterin triphosphate pyrophosphatase, EC 3.6.1.-, 3.6.1.67
   H2O + 7,8-Dihydroneopterin 3'-triphosphate => Dihydroneopterin phosphate + PPi + H+  (cytosol)
   Genes: meu:ACJ67_00655

8. 2-Amino-4-Hydroxy-6-(Erythro-1,2,3-Trihydroxypropyl) Dihydropteridine Triphosphate Phosphohydrolase (Alkaline Optimum), EC 3.1.3.1
   3 H2O + 7,8-Dihydroneopterin 3'-triphosphate => 3 Phosphate + 2 H+ + Dihydroneopterin  (cytosol)
   Genes: llm:llmg_1854

9. Dihydroneopterin Aldolase, EC 4.1.2.25
   Dihydroneopterin <=> Glycolaldehyde + 6-hydroxymethyl dihydropterin  (cytosol)
   Genes: crx:CRECT_2054

10. 2-Amino-4-hydroxy-6-hydroxymethyl-7,8-dihydropteridine:4-, EC 2.5.1.15
   6-hydroxymethyl dihydropterin + ABEE <=> H2O + Dihydropteroate  (cytosol)
   Genes: crx:CRECT_0924

11. 7,8-dihydrofolate synthetase, EC 6.3.2.12, 6.3.2.17
   ATP + L-Glutamate + Dihydropteroate => Dihydrofolate + ADP + Phosphate + H+  (cytosol)
   Genes: crx:CRECT_0765

12. 2-amino-4-hydroxy-6-hydroxymethyldihydropteridine diphosphokinase, EC 2.7.6.3
   ATP + 6-hydroxymethyl dihydropterin <=> AMP + 2 H+ + 2-Amino-4-hydroxy-6-hydroxymethyl-7-8-dihydropteridinediphosphate  (cytosol)
   Genes: crx:CRECT_0254

13. (2-amino-4-hydroxy-7,8-dihydropteridin-6-yl)methyl-diphosphate:4-aminobenzoate 2-amino-4-hydroxydihydropteridine-6-methenyltransferase, EC 2.5.1.15
   ABEE + 2-Amino-4-hydroxy-6-hydroxymethyl-7-8-dihydropteridinediphosphate => Dihydropteroate + PPi  (cytosol)
   Genes: crx:CRECT_0924

14. Molybdenum Cofactor Biosynthesis Protein 1, EC 4.1.99.18
   H2O + GTP => 8-amino-2,12,12-trihydroxy-4,4a,5a,6,9,10,11,11a,12,12a-decahydro-[1,3,2]dioxaphosphinino[4',5':5,6]pyrano[3,2-g]pteridine 2-oxide + PPi + H+  (cytosol)
   Genes: crx:CRECT_2123

15. 7-carboxy-7-carbaguanine:ammonia ligase (ADP-forming), EC 6.3.4.20
   2-amino-4-oxo-4,7-dihydro-3H-pyrrolo[2,3-d]pyrimidine-5-carboxylate + ATP + NH3 => 7-Cyano-7-deazaguanine + H2O + ADP + Phosphate + H+  (cytosol)
   Genes: crx:CRECT_1566

Genes: crx:CRECT_0924, crx:CRECT_1506, crx:CRECT_2277, wsu:WS2117, crx:CRECT_2054, crx:CRECT_2125, meu:ACJ67_00655, crx:CRECT_2123, llm:llmg_1854, crx:CRECT_0254, crx:CRECT_0765, crx:CRECT_1566